A KEGG organism pathway
Organism: Arthrobacter sp. UKPF54-2 (Prokaryotes > Bacteria > Actinomycetota > Arthrobacter)
Genes are placed on KEGG's reference pathway by orthology. The organism may not use every step.
Only part of this genome's gene assignments is listed here.

Reactions
- Succinate <=> Fumarate. Quinone + Succinate <=> Hydroquinone + Fumarate (R02164, EC 1.3.5.1). Catalysed by succinate dehydrogenase iron-sulfur subunit: E7Y32_01225; succinate dehydrogenase cytochrome b subunit: sdhC (E7Y32_01210).
- Acetoacetyl-CoA => Acetyl-CoA. 2 Acetyl-CoA <=> CoA + Acetoacetyl-CoA (R00238, EC 2.3.1.9). Catalysed by acetyl-CoA C-acetyltransferase: E7Y32_03685.
- Phosphoenolpyruvate => Oxaloacetate. Orthophosphate + Oxaloacetate <=> H2O + Phosphoenolpyruvate + CO2 (R00345, EC 4.1.1.31). Catalysed by phosphoenolpyruvate carboxylase: E7Y32_03165.
- Succinate => Succinyl-CoA. ATP + Succinate + CoA <=> ADP + Orthophosphate + Succinyl-CoA (R00405, EC 6.2.1.5). Catalysed by succinyl-CoA synthetase alpha subunit: sucD (E7Y32_02080); succinyl-CoA synthetase beta subunit: sucC (E7Y32_02085).
- Formate + Tetrahydrofolate => 10-Formyltetrahydrofolate. Tetrahydrofolate + Formate + ATP <=> ADP + Orthophosphate + 10-Formyltetrahydrofolate (R00943, EC 6.3.4.3). Catalysed by formate--tetrahydrofolate ligase: E7Y32_09570.

This pathway is Carbon fixation pathways in prokaryotes - Arthrobacter sp. UKPF54-2.
KEGG pathway artu00720
Class: Metabolism > Energy metabolism

Carbon fixation is an important pathway for autotrophs living in various environments. Plants and cyanobacteria fix CO2 as organic compounds using solar energy mainly by the reductive pentose phosphate cycle (also called Calvin cycle, Calvin-Benson cycle, or Calvin-Benson-Bassham cycle). There are, at least, five additional carbon fixation pathways known to exist in autotrophic bacteria and archaea, which differ in reducing compounds, energy source, and oxygen sensitivity of enzymes. (i) The reductive citric acid cycle (Arnon-Buchanan cycle) is found in microaerophiles and anaerobes, such as green sulfur bacteria. In one complete turn of this cycle, four molecules of CO2 are fixed by the enzymes that are sensitive to oxygen, resulting in the production of one molecule of oxaloacetate, which is itself an intermediate of the cycle. (ii) The reductive acetyl-CoA pathway (Wood-Ljungdahl pathway) is found in strictly anaerobic bacteria and archaea (Proteobacteria, Planctomycetes, Spirochaetes, and Euryarchaeota), some of which are methane-forming. A bifunctional enzyme, carbon monoxide dehydrogenase/acetyl-CoA synthase, catalyzes the reactions from CO2 to CO and from CO2 to a methyl group, and then to generate acetyl-CoA. (iii) The 3-hydroxypropionate bicycle is found in some green non-sulphur bacteria of the family Chloroflexaceae. In one complete turn of this bicycle, three molecules of bicarbonate are converted into one molecule of pyruvate. In addition, this bicycle provides the secondary benefit of useful intermediates for biosynthesis: acetyl-CoA, glyoxylate, and succinyl-CoA. (iv) The hydroxypropionate-hydroxybutyrate cycle is found in aerobic Crenarchaeota, Acidianus, Metallosphaera, and Sulfolobales. Some of the intermediates and the carboxylation reactions are the same as in the 3-hydroxypropionate bicycle. One complete turn of this cycle generates two molecules of acetyl-CoA, one of which is reutilized in the the cycle and the other is removed for cell material biosynthesis. (v) The dicarboxylate-hydroxybutyrate cycle was named after its intermediates: succinate (a kind of dicarboxylate) and hydroxybutyrate. This cycle has been found only in Ignicoccus hospitals, a strictly anaerobic hyperthermophilic archaea. Recent genome study suggests that this cycle may exist in Desulfurococcales (to which Ignicoccus belongs) and Thermoproteales (a taxon close to the origin of archaea). The first half of the cycle, from acetyl-CoA to succinate-CoA, corresponds to the reductive citric acid cycle and the latter half of the cycle, from succinate-CoA to two molecules of acetyl-CoA, corresponds to the hydroxypropionate-hydroxybutyrate cycle.
